Organism: Rattus norvegicus
Category: Metabolic

Description:
A triglyceride (TG, triacylglycerol, TAG, or triacylglyceride) is an ester derived from glycerol and three fatty acids. Triglycerides are the main constituents of body fat in humans and other animals, as well as vegetable fat. They are also present in the blood to enable the bidirectional transference of adipose fat and blood glucose from the liver, and are a major component of human skin oils (Wikipedia). De novo biosynthesis of triglycerides is also known as the phosphatidic acid pathway, and it is mainly associated with the liver and adipose tissue. All membrane-localized enzymes are coloured dark green in the image. First, dihydroxyacetone phosphate (or glycerone phosphate) from glycolysis is used by the cytosolic enzyme glycerol-3-phosphate dehydrogenase [NAD(+)] to synthesize sn-glycerol 3-phosphate. Second, the mitochondrial outer membrane enzyme glycerol-3-phosphate acyltransferase esterifies an acyl-group to the sn-1 position of sn-glycerol 3-phosphate to form 1-acyl-sn-glycerol 3-phosphate (lysophosphatidic acid or LPA). The next three steps are localized to the endoplasmic reticulum membrane. The enzyme 1-acyl-sn-glycerol-3-phosphate acyltransferase converts LPA into phosphatidic acid (1,2-diacyl-sn-glycerol 3-phosphate) by esterifying an acyl-group to the sn-2 position of the glycerol backbone. Next, magnesium-dependent phosphatidate phosphatase catalyzes the conversion of phosphatidic acid into diacylglycerol. Last, the enzyme diacylglycerol O-acyltransferase synthesizes triacylglycerol from diacylglycerol and a fatty acyl-CoA.

Proteins:
Glycerol-3-phosphate dehydrogenase [NAD(+)] (Gpd1l, D3ZAP9); Glycerol-3-phosphate acyltransferase 2, mitochondrial (Gpat2, D3ZI76); 1-acylglycerol-3-phosphate O-acyltransferase 1; Lipin 2; Diacylglycerol O-acyltransferase 1 (Dgat1, Q9ERM3)

Metabolites:
Coenzyme A; DG(i-19:0/i-24:0/0:0); Dihydroxyacetone phosphate; Glycerol 3-phosphate; Hydrogen Ion; Isononadecanoyl-CoA; Isotetracosanoyl-CoA; LPA(i-19:0/0:0); NAD; NADH; PA(i-19:0/i-24:0); Palmityl-CoA; Phosphate; TG(i-19:0/i-24:0/16:0); Water

Steps:
1. NADH + Dihydroxyacetone phosphate + Hydrogen Ion => NAD + Glycerol 3-phosphate; catalyst: Glycerol-3-phosphate dehydrogenase [NAD(+)], cytoplasmic (Gpd1l)
2. Isononadecanoyl-CoA + Glycerol 3-phosphate => Coenzyme A + LPA(i-19:0/0:0); catalyst: Glycerol-3-phosphate acyltransferase 2, mitochondrial (Gpat2)
3. Transport: LPA(i-19:0/0:0) [Mitochondrial Outer Membrane] => LPA(i-19:0/0:0) [Endoplasmic Reticulum Membrane]
4. Isotetracosanoyl-CoA + LPA(i-19:0/0:0) => Coenzyme A + PA(i-19:0/i-24:0); catalyst: 1-acylglycerol-3-phosphate O-acyltransferase 1
5. Water + PA(i-19:0/i-24:0) => DG(i-19:0/i-24:0/0:0) + Phosphate; catalyst: Lipin 2
6. DG(i-19:0/i-24:0/0:0) + Palmityl-CoA => Coenzyme A + TG(i-19:0/i-24:0/16:0); catalyst: Diacylglycerol O-acyltransferase (Dgat1)

Linked pathways:
Glycolysis via Dihydroxyacetone phosphate

Pathway: De Novo Triacylglycerol Biosynthesis TG(i-19:0/i-24:0/16:0) (SMP0107288, PW108329)